Glycolysis/gluconeogenesis in Escherichia coli KTE63
Subsystem of AGORA2 Escherichia coli KTE63, a genome-scale metabolic model of Escherichia coli KTE63, version 2.01. It holds 38 reactions and 69 genes.

- H2O + Salicin 6-phosphate → 2-(Hydroxymethyl)phenol + D-Glucose 6-phosphate in the cytosol. 6-phospho-beta-glucosidase (EC 3.2.1.86), encoded by A1SY_RS00775 or WP_000643258.1 or A1SY_RS12065 or A1SY_RS05435 or WP_000012597.1 or WP_001350137.1 or WP_000078752.1.
- D-Glucose 6-phosphate ⇌ beta-D-glucose 6-phosphate in the cytosol. alpha-D-Glucose 6-phosphate ketol-isomerase (EC 5.3.1.9), encoded by WP_000789981.1 or A1SY_RS22155.
- beta-D-glucose 6-phosphate ⇌ D-Fructose 6-phosphate in the cytosol. beta-D-Glucose 6-phosphate ketol-isomerase (EC 5.3.1.9), encoded by A1SY_RS22155 or WP_000789981.1.
- ATP + D-Fructose 6-phosphate → ADP + D-Fructose 1,6-bisphosphate + H+ in the cytosol. Phosphofructokinase (EC 2.7.1.11), encoded by 1182670.3.2520_23.peg or 1182670.3.66_22.peg.
- D-Fructose 1,6-bisphosphate ⇌ Dihydroxyacetone phosphate + Glyceraldehyde 3-phosphate in the cytosol. Fructose-Bisphosphate Aldolase (EC 4.1.2.13), encoded by 1182670.3.2985_4.peg or 1182670.3.3773_5.peg or 1182670.3.4479_5.peg.
- Dihydroxyacetone phosphate ⇌ Glyceraldehyde 3-phosphate in the cytosol. Triose-Phosphate Isomerase (EC 5.3.1.1), encoded by 1182670.3.69_45.peg.
- Glyceraldehyde 3-phosphate + NAD+ + phosphate ⇌ 3-Phospho-D-glyceroyl phosphate + H+ + NADH in the cytosol. Glyceraldehyde-3-Phosphate Dehydrogenase (EC 1.2.1.12, 1.2.1.59), encoded by 1182670.3.2249_11.peg.
- 3-Phospho-D-glyceroyl phosphate + H2O → 3-Phospho-D-glycerate + H+ + phosphate in the cytosol. Acylphosphatase (EC 3.6.1.7), encoded by A1SY_RS15015.
- 3-Phospho-D-glycerate + ATP ⇌ 3-Phospho-D-glyceroyl phosphate + ADP in the cytosol. Phosphoglycerate Kinase (EC 2.7.2.3), encoded by 1182670.3.3774_30.peg.
- 3-Phospho-D-glyceroyl phosphate ⇌ 2,3-bisphosphonato-D-glycerate(5-) + H+ in the cytosol. Diphosphoglyceromutase (EC 5.4.2.4), encoded by A1SY_RS09340 or A1SY_RS09415.
- D-Glycerate 2-phosphate ⇌ 3-Phospho-D-glycerate in the cytosol. Phosphoglycerate Mutase (EC 5.4.2.1, 5.4.2.11, 5.4.2.12), encoded by 1182670.3.1469_33.peg or 1182670.3.705_33.peg.
- D-Fructose 1,6-bisphosphate + H2O → D-Fructose 6-phosphate + phosphate in the cytosol. Fructose-Bisphosphatase (EC 3.1.3.11), encoded by 1182670.3.3783_10.peg or 1182670.3.491_8.peg or 1182670.3.75_10.peg.
- D-Glucose 6-phosphate ⇌ D-Fructose 6-phosphate in the cytosol. Glucose-6-Phosphate Isomerase (EC 5.3.1.9), encoded by 1182670.3.185_27.peg.
- beta D-Glucose 1-phosphate ⇌ beta-D-glucose 6-phosphate in the cytosol. phosphoglucomutase (EC 5.4.2.2), encoded by (A1SY_RS12790 or WP_000775772.1) or (WP_000775772.1 or A1SY_RS12790).
- D-Glucose 1-phosphate ⇌ D-Glucose 6-phosphate in the cytosol. Phosphoglucomutase (EC 5.4.2.2, 5.4.2.5, 5.4.2.8), encoded by A1SY_RS16475 or (WP_000775772.1 or A1SY_RS12790).
- H2O + Salicin 6-phosphate → 2-(Hydroxymethyl)phenol + beta-D-glucose 6-phosphate in the cytosol. Salicin 6 phosphate glucohydrolase (EC 3.2.1.86), encoded by (WP_000078752.1 or WP_000012597.1 or WP_001350137.1 or A1SY_RS05435 or A1SY_RS12065 or WP_000643258.1 or A1SY_RS00775) or (A1SY_RS05435 or A1SY_RS12065 or WP_000643258.1 or A1SY_RS00775 or WP_000078752.1 or WP_000012597.1 or WP_001350137.1).
- Arbutin 6-phosphate + H2O → D-Glucose 6-phosphate + Hydroquinone in the cytosol. Arbutin 6-phosphate glucohydrolase (EC 3.2.1.86), encoded by WP_000078752.1 or WP_001350137.1 or WP_000012597.1 or WP_000643258.1 or A1SY_RS00775 or A1SY_RS12065 or A1SY_RS05435.
- Arbutin 6-phosphate + H2O → beta-D-glucose 6-phosphate + Hydroquinone in the cytosol. Arbutin 6-phosphate glucohydrolase (EC 3.2.1.86), encoded by (WP_000643258.1 or A1SY_RS00775 or A1SY_RS05435 or A1SY_RS12065 or WP_000078752.1 or WP_001350137.1 or WP_000012597.1) or (WP_000012597.1 or WP_001350137.1 or WP_000078752.1 or A1SY_RS00775 or WP_000643258.1 or A1SY_RS12065 or A1SY_RS05435).
- alpha-D-Hexose 1-phosphate ⇌ alpha-D-Hexose 6-phosphate in the cytosol. alpha-D-Hexose 1-phosphate 1,6-phosphomutase, encoded by WP_000775772.1 or A1SY_RS12790.
- Ethanol + NAD+ ⇌ Acetaldehyde + H+ + NADH in the cytosol. alcohol dehydrogenase (ethanol) (EC 1.1.1.1, 1.1.1.71), encoded by (A1SY_RS01515 or WP_001589033.1 or A1SY_RS16535 or WP_000737369.1 or A1SY_RS22955 or A1SY_RS13160 or A1SY_RS12260 or A1SY_RS17950 or A1SY_RS20600) or (A1SY_RS17950 or A1SY_RS20600 or A1SY_RS22955 or WP_000737369.1 or WP_001589033.1 or A1SY_RS16535 or A1SY_RS01515 or A1SY_RS12260 or A1SY_RS13160).
- Acetaldehyde + H2O + NAD+ → Acetate + 2 H+ + NADH in the cytosol. Aldehyde Dehydrogenase (Acetaldehyde, NAD) (EC 1.2.1.3, 1.2.1.5), encoded by WP_000183973.1 or WP_000115964.1 or WP_001075697.1 or WP_000153502.1.
- Acetate + ATP + CoA → Acetyl-CoA + AMP + Diphosphate in the cytosol. Acetyl Coenzyme A Synthetase (EC 6.2.1.1), encoded by WP_000078223.1 or A1SY_RS21860.
- S-Acetyldihydrolipoamide + CoA ⇌ Acetyl-CoA + dihydrolipoamide in the cytosol. pyruvate dehydrogenase (dihydrolipoamide) reversible (EC 2.3.1.12), encoded by A1SY_RS19185.
- dihydrolipoamide + NAD+ → H+ + lipoamide + NADH in the cytosol. pyruvate dehydrogenase (dihydrolipoamide dehydrogenase) (EC 1.8.1.4), encoded by A1SY_RS19180 or A1SY_RS21975 or A1SY_RS19180 or A1SY_RS18065.
- D-Glyceraldehyde + H2O + NAD+ → D-glycerate + 2 H+ + NADH in the cytosol. aldehyde dehydrogenase D glyceraldehyde NAD, encoded by WP_001075697.1 or WP_000153502.1 or WP_000183973.1 or WP_000115964.1.
- 6-Phospho-beta-D-glucosyl-(1,4)-D-glucose + H2O → D-Glucose 6-phosphate + D-glucose in the cytosol. 6-phospho-beta-glucosidase (EC 3.2.1.86), encoded by (WP_000078752.1 or WP_001350137.1 or WP_000012597.1 or A1SY_RS12065 or A1SY_RS05435 or WP_000643258.1 or A1SY_RS00775) or (WP_000643258.1 or A1SY_RS00775 or A1SY_RS12065 or A1SY_RS05435 or WP_000078752.1 or WP_000012597.1 or WP_001350137.1).
- beta D-glucose ⇌ D-glucose in the cytosol. aldose 1-epimerase (glucose), reversible (EC 5.1.3.3), encoded by (A1SY_RS22940 or A1SY_RS16230) or A1SY_RS16215.
- ATP + D-glucose → ADP + D-Glucose 6-phosphate + H+ in the cytosol. Hexokinase (D-Glucose:ATP) (EC 2.7.1.1, 2.7.1.2), encoded by WP_000170355.1 or A1SY_RS07680.
- D-Glycerate 2-phosphate ⇌ H2O + Phosphoenolpyruvate in the cytosol. Enolase (EC 4.2.1.11), encoded by 1182670.3.3620_3.peg.
- ADP + H+ + Phosphoenolpyruvate → ATP + Pyruvate in the cytosol. Pyruvate Kinase (EC 2.7.1.40), encoded by 1182670.3.2471_36.peg or 1182670.3.2657_36.peg.
- L-lactate + NAD+ ⇌ H+ + NADH + Pyruvate in the cytosol. L-Lactate Dehydrogenase (EC 1.1.1.27), encoded by A1SY_RS01435 or A1SY_RS01435.
- ATP + H2O + Pyruvate → AMP + 2 H+ + Phosphoenolpyruvate + phosphate in the cytosol. phosphoenolpyruvate synthase (EC 2.7.9.2), encoded by WP_000069372.1 or A1SY_RS11375.
- ATP + D-Fructose 1-phosphate → ADP + D-Fructose 1,6-bisphosphate + H+ in the cytosol. fructose-1-phosphate kinase (EC 2.7.1.56), encoded by ((WP_000091263.1 or A1SY_RS08775) and unknown gene) or (WP_000053414.1 or A1SY_RS16225).
- D-Glucose 1-phosphate + H2O → D-glucose + phosphate in the cytosol. Glucose-1-phosphatase, irreversible, encoded by A1SY_RS14890.
- ATP + D-Glucose 1-phosphate + H+ → ADP alpha-D-glucoside(2-) + Diphosphate in the cytosol. glucose-1-phosphate adenylyltransferase (EC 2.7.7.27), encoded by (WP_000253975.1 or A1SY_RS02325) and unknown gene.
- ATP + beta D-glucose → ADP + beta-D-glucose 6-phosphate + H+ in the cytosol. ATPD-glucose 6-phosphotransferase (EC 2.7.1.1), encoded by A1SY_RS07680 or WP_000170355.1.
- 3-Phospho-D-erythronate ⇌ H2O + Phosphoenol-4-deoxy-3-tetrulosonate in the cytosol. 3-Phospho-D-erythronate hydro-lyase, encoded by WP_001255606.1 or A1SY_RS08225.
- ATP + D-Tagatose 6-phosphate → ADP + H+ + D-Tagatose 1,6-biphosphate in the cytosol. Phosphofructokinase (EC 2.7.1.11), encoded by (unknown gene and (A1SY_RS08775 or WP_000091263.1)) or A1SY_RS22775 or (A1SY_RS16225 or WP_000053414.1).

Genes: A1SY_RS00775, WP_000643258.1, A1SY_RS12065, A1SY_RS05435, WP_000012597.1, WP_001350137.1, WP_000078752.1, WP_000078223.1, A1SY_RS21860, A1SY_RS15015, WP_000775772.1, A1SY_RS12790, A1SY_RS01515, WP_001589033.1, A1SY_RS16535, WP_000737369.1, A1SY_RS22955, A1SY_RS13160, A1SY_RS12260, A1SY_RS17950, A1SY_RS20600, WP_000183973.1, WP_000115964.1, WP_001075697.1, WP_000153502.1, A1SY_RS09340, A1SY_RS09415, 1182670.3.3620_3.peg, 1182670.3.2985_4.peg, 1182670.3.3773_5.peg, 1182670.3.4479_5.peg, 1182670.3.3783_10.peg, 1182670.3.491_8.peg, 1182670.3.75_10.peg, WP_000091263.1, A1SY_RS08775, WP_000053414.1, A1SY_RS16225, A1SY_RS14890, WP_000789981.1, A1SY_RS22155, A1SY_RS22940, A1SY_RS16230, A1SY_RS16215, 1182670.3.2249_11.peg, WP_000253975.1, A1SY_RS02325, WP_000170355.1, A1SY_RS07680, A1SY_RS01435, A1SY_RS19185, A1SY_RS19180, A1SY_RS21975, A1SY_RS18065, WP_001255606.1, A1SY_RS08225, 1182670.3.2520_23.peg, 1182670.3.66_22.peg, A1SY_RS22775, 1182670.3.185_27.peg, 1182670.3.3774_30.peg, 1182670.3.1469_33.peg, 1182670.3.705_33.peg, A1SY_RS16475, WP_000069372.1, A1SY_RS11375, 1182670.3.2471_36.peg, 1182670.3.2657_36.peg, 1182670.3.69_45.peg